Published model AraGEM: Lipopolysaccharide biosynthesis
Organism: Arabidopsis thaliana
6 reactions and 3 genes.
The model file names no subsystems; reactions are grouped by the subsystem or pathway that their identifiers have in BiGG, VMH, KEGG or MetaCyc, so a group may be only a fragment of its pathway.

- D-Arabinose 5-phosphate + H2O_c + Phosphoenolpyruvate_c => 3-Deoxy-D-manno-octulosonate 8-phosphate + Orthophosphate_c in the cytosol. 2-dehydro-3-deoxyphosphooctonate aldolase, putative / phospho-2-dehydro-3-deoxyoctonate aldolase, putative / 3-deoxy-D-manno-octulosonic acid 8-phosphate synthetase, putative, encoded by ATKDSA2.
- 3-Deoxy-D-manno-octulosonate 8-phosphate + H2O_c => 3-Deoxy-D-manno-octulosonate + Orthophosphate_c in the cytosol. 3-deoxy-manno-octulosonate-8-phosphatase, no gene assigned.
- 3-Deoxy-D-manno-octulosonate + CTP_c => CMP-3-deoxy-D-manno-octulosonate + Pyrophosphate_c in the cytosol. cytidylyltransferase family, encoded by CKS.
- 2,3,2'3'-Tetrakis(3-hydroxytetradecanoyl)-D-glucosaminyl-1,6-beta-D-glucosamine 1,4'-bisphosphate + CMP-3-deoxy-D-manno-octulosonate => 3-Deoxy-D-manno-octulosonyl-lipid IV(A) + CMP in the cytosol. 3-deoxy-D-manno-octulosonic acid transferase - related, encoded by KDTA.
- 3-Deoxy-D-manno-octulosonyl-lipid IV(A) + CMP-3-deoxy-D-manno-octulosonate => CMP + Di[3-deoxy-D-manno-octulosonyl]-lipid IV(A) in the cytosol. 3-deoxy-D-manno-octulosonic acid transferase - related, encoded by KDTA.
- UDP-N-acetyl-D-glucosamine + (3R)-3-Hydroxytetradecanoyl-[acyl-carrier protein] => UDP-3-O-(3-hydroxytetradecanoyl)-N-acetylglucosamine in the cytosol. bacterial transferase hexapeptide repeat-containing protein, no gene assigned.

Genes: ATKDSA2, CKS, KDTA